BR_LR (itsamit/BovineGut): Nicotinate and nicotinamide metabolism
Organism: an organism or community that the file does not name
22 reactions and 23 genes.
The model file names no subsystems; reactions are grouped by the subsystem or pathway that their identifiers have in BiGG, VMH, KEGG or MetaCyc, so a group may be only a fragment of its pathway.

reaction | equation | compartment | EC | gene rule | PMID
Nicotinamide amidohydrolase | Nicotinamide + H2O => Niacin + NH3 | c0br | 3.5.1.19, 3.5.1.4 | fig|6666666.1104739.peg.375 | -
Nicotinate D ribonucleotide diphosphate phosphoribosyltransferase | PPi + Nicotinate ribonucleotide <=> PRPP + Niacin | c0br | 2.4.2.11 | fig|6666666.1104739.peg.1954 or fig|6666666.1104739.peg.1564 | -
Nicotinate nucleotide pyrophosphate phosphoribosyltransferase carboxylating | H+ + PRPP + Quinolinate => Nicotinate ribonucleotide + CO2 + PPi | c0br | 2.4.2.19 | fig|6666666.1104739.peg.540 or fig|6666666.1104739.peg.162 | -
ATP:nicotinamide-nucleotide adenylyltransferase | ATP + Nicotinate ribonucleotide <=> PPi + Deamido-NAD | c0br | 2.7.7.1, 2.7.7.18 | fig|6666666.1104739.peg.341 or fig|6666666.1104739.peg.341 | -
Deamido-NAD+:L-glutamine amido-ligase (AMP-forming) | Deamido-NAD + H2O + ATP + L-Glutamine => NAD + PPi + AMP + L-Glutamate + 2 H+ | c0br | 6.3.5.1 | fig|6666666.1104739.peg.451 | -
deamido NAD plus ammonia ligase AMP forming | ATP + NH3 + Deamido-NAD => NAD + PPi + AMP + 2 H+ | c0br | 6.3.1.5, 6.3.5.1 | fig|6666666.1104739.peg.451 | -
NADPH:NAD+ oxidoreductase (B-specific) | NAD + NADPH <=> NADH + NADP | c0br | 1.6.1.1, 1.6.1.2, 1.6.1.3 | fig|6666666.1104739.peg.199 | -
ATP:N-ribosylnicotinamide 5'-phosphotransferase | N-Ribosylnicotinamide + ATP <=> ADP + H+ + Nicotinamide ribonucleotide | c0br | 2.7.1.22 | fig|6666666.1104739.peg.915 | -
ATP:nicotinamide-nucleotide adenylyltransferase | Nicotinamide ribonucleotide + ATP <=> NAD + PPi | c0br | 2.7.7.1, 2.7.7.18 | fig|6666666.1104739.peg.341 | -
ATP:NAD+ 2'-phosphotransferase | ATP + NAD <=> NADP + ADP + H+ | c0br | 2.7.1.23 | fig|6666666.1104739.peg.328 | -
L aspartate oxygen oxidoreductase | O2 + L-Aspartate => H2O2 + H+ + Iminoaspartate | c0br | 1.4.3.16 | fig|6666666.1104739.peg.541 | -
glycerone phosphate iminosuccinate alkyltransferase cyclizing | Glycerone-phosphate + Iminoaspartate => Quinolinate + 2 H2O + Phosphate | c0br | 2.5.1.72 | fig|6666666.1104739.peg.542 | -
Nicotinamide amidohydrolase | Nicotinamide + H2O => Niacin + NH3 | c0lr | 3.5.1.19, 3.5.1.4 | fig|6666666.1104740.peg.1565 | -
Nicotinate D ribonucleotide diphosphate phosphoribosyltransferase | PPi + Nicotinate ribonucleotide <=> PRPP + Niacin | c0lr | 2.4.2.11 | fig|6666666.1104740.peg.1708 | -
Nicotinate nucleotide pyrophosphate phosphoribosyltransferase carboxylating | H+ + PRPP + Quinolinate => Nicotinate ribonucleotide + CO2 + PPi | c0lr | 2.4.2.19 | fig|6666666.1104740.peg.1345 or fig|6666666.1104740.peg.753 or fig|6666666.1104740.peg.1192 | -
ATP:nicotinamide-nucleotide adenylyltransferase | ATP + Nicotinate ribonucleotide <=> Deamido-NAD + PPi | c0lr | 2.7.7.1, 2.7.7.18 | fig|6666666.1104740.peg.1073 or fig|6666666.1104740.peg.1073 | -
deamido NAD plus ammonia ligase AMP forming | ATP + NH3 + Deamido-NAD => NAD + PPi + AMP + 2 H+ | c0lr | 6.3.1.5, 6.3.5.1 | fig|6666666.1104740.peg.487 | -
ATP:N-ribosylnicotinamide 5'-phosphotransferase | N-Ribosylnicotinamide + ATP <=> ADP + H+ + Nicotinamide ribonucleotide | c0lr | 2.7.1.22 | fig|6666666.1104740.peg.1143 | -
ATP:nicotinamide-nucleotide adenylyltransferase | Nicotinamide ribonucleotide + ATP <=> NAD + PPi | c0lr | 2.7.7.1, 2.7.7.18 | fig|6666666.1104740.peg.1073 | -
ATP:NAD+ 2'-phosphotransferase | ATP + NAD <=> NADP + ADP + H+ | c0lr | 2.7.1.23 | fig|6666666.1104740.peg.1948 | -
L aspartate oxygen oxidoreductase | O2 + L-Aspartate => H2O2 + H+ + Iminoaspartate | c0lr | 1.4.3.16 | fig|6666666.1104740.peg.754 | -
glycerone phosphate iminosuccinate alkyltransferase cyclizing | Glycerone-phosphate + Iminoaspartate => Quinolinate + 2 H2O + Phosphate | c0lr | 2.5.1.72 | fig|6666666.1104740.peg.755 | -

Genes: fig|6666666.1104739.peg.542, fig|6666666.1104739.peg.451, fig|6666666.1104739.peg.540, fig|6666666.1104739.peg.162, fig|6666666.1104739.peg.375, fig|6666666.1104739.peg.341, fig|6666666.1104739.peg.199, fig|6666666.1104739.peg.1954, fig|6666666.1104739.peg.1564, fig|6666666.1104739.peg.915, fig|6666666.1104739.peg.328, fig|6666666.1104739.peg.541, fig|6666666.1104740.peg.755, fig|6666666.1104740.peg.1345, fig|6666666.1104740.peg.753, fig|6666666.1104740.peg.1192, fig|6666666.1104740.peg.1565, fig|6666666.1104740.peg.1073, fig|6666666.1104740.peg.1708, fig|6666666.1104740.peg.1143, fig|6666666.1104740.peg.1948, fig|6666666.1104740.peg.754, fig|6666666.1104740.peg.487